EMBL GEMs Prevotella multisaccharivorax DSM 17128: Transport, extracellular
Organism: Prevotella multisaccharivorax DSM 17128
42 reactions and 13 genes.
The model file names no subsystems; reactions are grouped by the subsystem or pathway that their identifiers have in BiGG, VMH, KEGG or MetaCyc, so a group may be only a fragment of its pathway.

1. Acetaldehyde reversible transport
   Acetaldehyde [extracellular space] ⇌ Acetaldehyde [cytosol]
   Genes: none (spontaneous)

2. Alpha ketoglutaratemalate transporter
   2-Oxoglutarate [cytosol] + L-Malate [extracellular space] ⇌ L-Malate [cytosol] + 2-Oxoglutarate [extracellular space]
   Genes: WP_007573335.1

3. L alanine reversible transport via proton symport
   L-Alanine [extracellular space] + H+ [extracellular space] ⇌ L-Alanine [cytosol] + H+ [cytosol]
   Genes: WP_007573189.1

4. Alanine-Sodium symporter
   L-Alanine [extracellular space] + Sodium [extracellular space] → L-Alanine [cytosol] + Sodium [cytosol]
   Genes: WP_007573189.1

5. L-asparate transport via proton symport (3 H)
   L-Aspartate [extracellular space] + 3 H+ [extracellular space] → L-Aspartate [cytosol] + 3 H+ [cytosol]
   Genes: WP_007573199.1

6. Benzoate transport (diffusion)
   Benzoate [extracellular space] ⇌ Benzoate [cytosol]
   Genes: none (spontaneous)

7. Choline transport via proton symport
   Choline [extracellular space] + H+ [extracellular space] ⇌ Choline [cytosol] + H+ [cytosol]

8. CO2 transporter via diffusion
   CO2 [extracellular space] ⇌ CO2 [cytosol]
   Genes: none (spontaneous)

9. Deoxyadenosine transport in via proton symport
   Deoxyadenosine [extracellular space] + H+ [extracellular space] → Deoxyadenosine [cytosol] + H+ [cytosol]
   Genes: WP_007574307.1

10. Deoxycytidine transport in via proton symport
   Deoxycytidine [extracellular space] + H+ [extracellular space] → Deoxycytidine [cytosol] + H+ [cytosol]
   Genes: WP_007574307.1

11. Deoxyguanosine transport in via proton symport
   Deoxyguanosine [extracellular space] + H+ [extracellular space] → Deoxyguanosine [cytosol] + H+ [cytosol]
   Genes: WP_007574307.1

12. Deoxyinosine transport in via proton symport
   Deoxyinosine [extracellular space] + H+ [extracellular space] → Deoxyinosine [cytosol] + H+ [cytosol]
   Genes: WP_007574307.1

13. Deoxyribose transport via ABC system
   ATP [cytosol] + H2O [cytosol] + Deoxyribose [extracellular space] → ADP [cytosol] + H+ [cytosol] + Phosphate [cytosol] + Deoxyribose [cytosol]

14. Deoxyuridine transport in via proton symport
   Deoxyuridine [extracellular space] + H+ [extracellular space] → Deoxyuridine [cytosol] + H+ [cytosol]
   Genes: WP_007574307.1

15. Ethanolamine transport via diffusion  extracellular
   Ethanolamine [extracellular space] ⇌ Ethanolamine [cytosol]

16. L-fucose transport via proton symport
   L-Fucose [extracellular space] + H+ [extracellular space] ⇌ L-Fucose [cytosol] + H+ [cytosol]
   Genes: WP_007572506.1

17. Fumarate transport via proton symport (3 H)
   Fumarate [extracellular space] + 3 H+ [extracellular space] → Fumarate [cytosol] + 3 H+ [cytosol]
   Genes: WP_007573199.1

18. D-glucose transport in via proton symport
   D-Glucose [extracellular space] + H+ [extracellular space] → D-Glucose [cytosol] + H+ [cytosol]
   Genes: WP_007574612.1

19. Glyceraldehyde facilitated diffusion
   D-Glyceraldehyde [extracellular space] ⇌ D-Glyceraldehyde [cytosol]
   Genes: WP_007573407.1

20. Glycolate transport via proton symport, reversible
   Glycolate [extracellular space] + H+ [extracellular space] ⇌ Glycolate [cytosol] + H+ [cytosol]

21. Glycerol transport via channel
   Glycerol [cytosol] ⇌ Glycerol [extracellular space]
   Genes: WP_007573407.1

22. Glycine reversible transport via proton symport
   Glycine [extracellular space] + H+ [extracellular space] ⇌ Glycine [cytosol] + H+ [cytosol]
   Genes: WP_007573189.1

23. Guanosine transport in via proton symport
   Guanosine [extracellular space] + H+ [extracellular space] → Guanosine [cytosol] + H+ [cytosol]
   Genes: WP_007574307.1

24. H2O transport via diffusion
   H2O [extracellular space] ⇌ H2O [cytosol]
   Genes: WP_007572505.1 (can also be spontaneous)

25. H2St
   Hydrogen sulfide [extracellular space] ⇌ Hydrogen sulfide [cytosol]
   Genes: none (spontaneous)

26. Potassium reversible transport  via proton symport
   H+ [extracellular space] + Potassium [extracellular space] → H+ [cytosol] + Potassium [cytosol]
   Genes: WP_007573575.1 or WP_007574561.1

27. Lactose transport via proton symport
   H+ [extracellular space] + Lactose [extracellular space] ⇌ H+ [cytosol] + Lactose [cytosol]

28. Malate transport via proton symport (3 H)
   3 H+ [extracellular space] + L-Malate [extracellular space] → 3 H+ [cytosol] + L-Malate [cytosol]
   Genes: WP_007573199.1

29. Melibiose transport in via symport
   H+ [extracellular space] + Melibiose [extracellular space] → H+ [cytosol] + Melibiose [cytosol]

30. Sodium proton antiporter  HNA is 11
   Sodium [cytosol] + H+ [extracellular space] → H+ [cytosol] + Sodium [extracellular space]
   Genes: WP_007573877.1

31. Ammonia reversible transport
   Ammonium [extracellular space] ⇌ Ammonium [cytosol]
   Genes: none (spontaneous)

32. NMN permease
   NMN [extracellular space] → NMN [cytosol]
   Genes: WP_007574500.1

33. O2 transport  diffusion
   O2 [extracellular space] ⇌ O2 [cytosol]
   Genes: none (spontaneous)

34. Phosphate reversible transport via symport
   H+ [extracellular space] + Phosphate [extracellular space] ⇌ H+ [cytosol] + Phosphate [cytosol]
   Genes: WP_007573907.1

35. Pantothenate reversible transport via proton symport
   H+ [extracellular space] + (R)-Pantothenate [extracellular space] ⇌ H+ [cytosol] + (R)-Pantothenate [cytosol]

36. Spermidine transport out via proton antiport
   Spermidine [cytosol] + H+ [extracellular space] → H+ [cytosol] + Spermidine [extracellular space]

37. Succintate transport via proton symport (3 H)
   3 H+ [extracellular space] + Succinate [extracellular space] → 3 H+ [cytosol] + Succinate [cytosol]
   Genes: WP_007573199.1

38. Succinate transport via proton symport
   H+ [extracellular space] + Succinate [extracellular space] ⇌ H+ [cytosol] + Succinate [cytosol]
   Genes: WP_007573199.1

39. Thiamine transport in via proton symport
   H+ [extracellular space] + Thiamin [extracellular space] → H+ [cytosol] + Thiamin [cytosol]

40. Urea transport via facilitate diffusion
   Urea [extracellular space] ⇌ Urea [cytosol]
   Genes: WP_007573407.1

41. Uridine transport in via proton symport
   H+ [extracellular space] + Uridine [extracellular space] → H+ [cytosol] + Uridine [cytosol]
   Genes: WP_007574307.1

42. Xanthosine transport in via proton symport
   H+ [extracellular space] + Xanthosine [extracellular space] ⇌ H+ [cytosol] + Xanthosine [cytosol]
   Genes: WP_007574307.1